One subsystem of 333849.47 (emmamglass/PATHGENN), a genome-scale metabolic model of Enterococcus faecium DO: 3 reactions and 4 genes.
The model file names no subsystems; reactions are grouped by the subsystem or pathway that their identifiers have in BiGG, VMH, KEGG or MetaCyc, so a group may be only a fragment of its pathway.
Identifiers like efu:HMPREF0351_10303 are KEGG genes, often of other species, which seem to stand in for this genome's matching genes.

1. HISTIDPHOS-RXN, EC 3.1.3.15
   L-histidinol-phosphate + H2O => L-Histidinol + Phosphate  (cytosol)
   Genes: efu:HMPREF0351_10303 or efc:EFAU004_00869 or efc:EFAU004_00302

2. Histidinol dehydrogenase, EC 1.1.1.23
   NAD + L-Histidinol <=> NADH + H+ + L-Histidinal  (cytosol)
   Genes: bcv:Bcav_2396

3. Histidinal dehydrogenase, EC 1.1.1.23
   L-Histidinal + H2O + NAD <=> L-Histidine + NADH + 2 H+  (cytosol)
   Genes: bcv:Bcav_2396

Subsystem: Histidine metabolism